Transport [c, lp] in Saccharomyces cerevisiae S288C
Subsystem of The Consensus Genome-Scale Metabolic Model of Yeast (nsdeshmukh306-ai/cncm-i745-digital-twin), a genome-scale metabolic model of Saccharomyces cerevisiae S288C. It holds 34 reactions.

reaction | equation | compartment | EC | gene rule | PMID
r_1759: ergosterol transport | ergosterol [cytoplasm] <-> ergosterol [lipid particle] | several | - | - | -
r_1827: H+ diffusion | H+ [cytoplasm] <-> H+ [lipid particle] | several | - | - | -
r_2125: coenzyme A: cytoplasm to LP | CoA [cytoplasm] <-> CoA [lipid particle] | several | - | - | 22672422
r_3571: hexadecanoate (n-C16:0) transport, cytoplasm-lipid particle | palmitate [cytoplasm] <-> palmitate [lipid particle] | several | - | - | -
r_3572: hexadecenoate (n-C16:1) transport, cytoplasm-lipid particle | palmitoleate [cytoplasm] <-> palmitoleate [lipid particle] | several | - | - | -
r_3573: octadecanoate (n-C18:0) transport, cytoplasm-lipid particle | stearate [cytoplasm] <-> stearate [lipid particle] | several | - | - | -
r_3574: octadecenoate (n-C18:1) transport, cytoplasm-lipid particle | oleate [cytoplasm] <-> oleate [lipid particle] | several | - | - | -
r_3575: lauroyl-CoA transport, cytoplasm-lipid particle | lauroyl-CoA [cytoplasm] <-> lauroyl-CoA [lipid particle] | several | - | - | -
r_3576: myristoyl-CoA transport, cytoplasm-lipid particle | myristoyl-CoA [cytoplasm] <-> myristoyl-CoA [lipid particle] | several | - | - | -
r_3577: palmitoyl-CoA transport, cytoplasm-lipid particle | palmitoyl-CoA [cytoplasm] <-> palmitoyl-CoA [lipid particle] | several | - | - | -
r_3578: palmitoleoyl-CoA transport, cytoplasm-lipid particle | palmitoleoyl-CoA(4-) [cytoplasm] <-> palmitoleoyl-CoA(4-) [lipid particle] | several | - | - | -
r_3579: stearoyl-CoA transport, cytoplasm-lipid particle | stearoyl-CoA [cytoplasm] <-> stearoyl-CoA [lipid particle] | several | - | - | -
r_3580: oleoyl-CoA transport, cytoplasm-lipid particle | oleoyl-CoA [cytoplasm] <-> oleoyl-CoA [lipid particle] | several | - | - | -
r_3581: glycerol 3-phosphate transport, cytoplasm-lipid particle | glycerol 3-phosphate [cytoplasm] <-> glycerol 3-phosphate [lipid particle] | several | - | - | -
r_3582: dihydroxyacetone phosphate transport, cytoplasm-lipid particle | dihydroxyacetone phosphate [cytoplasm] <-> dihydroxyacetone phosphate [lipid particle] | several | - | - | -
r_3583: NADPH transport, cytoplasm-lipid particle | NADPH [cytoplasm] <-> NADPH [lipid particle] | several | - | - | -
r_3584: NADP(+) transport, cytoplasm-lipid particle | NADP(+) [cytoplasm] <-> NADP(+) [lipid particle] | several | - | - | -
r_3585: ATP transport, cytoplasm-lipid particle | ATP [cytoplasm] <-> ATP [lipid particle] | several | - | - | -
r_3586: AMP transport, cytoplasm-lipid particle | AMP [cytoplasm] <-> AMP [lipid particle] | several | - | - | -
r_3587: diphosphate transport, cytoplasm-lipid particle | diphosphate [cytoplasm] <-> diphosphate [lipid particle] | several | - | - | -
r_3588: diglyceride (1-16:0, 2-16:1) transport, cytoplasm-lipid particle | diglyceride (1-16:0, 2-16:1) [cytoplasm] <-> diglyceride (1-16:0, 2-16:1) [lipid particle] | several | - | - | -
r_3589: diglyceride (1-16:1, 2-16:1) transport, cytoplasm-lipid particle | diglyceride (1-16:1, 2-16:1) [cytoplasm] <-> diglyceride (1-16:1, 2-16:1) [lipid particle] | several | - | - | -
r_3590: diglyceride (1-18:0, 2-16:1) transport, cytoplasm-lipid particle | diglyceride (1-18:0, 2-16:1) [cytoplasm] <-> diglyceride (1-18:0, 2-16:1) [lipid particle] | several | - | - | -
r_3591: diglyceride (1-18:1, 2-16:1) transport, cytoplasm-lipid particle | diglyceride (1-18:1, 2-16:1) [cytoplasm] <-> diglyceride (1-18:1, 2-16:1) [lipid particle] | several | - | - | -
r_3592: diglyceride (1-16:0, 2-18:1) transport, cytoplasm-lipid particle | diglyceride (1-16:0, 2-18:1) [cytoplasm] <-> diglyceride (1-16:0, 2-18:1) [lipid particle] | several | - | - | -
r_3593: diglyceride (1-16:1, 2-18:1) transport, cytoplasm-lipid particle | diglyceride (1-16:1, 2-18:1) [cytoplasm] <-> diglyceride (1-16:1, 2-18:1) [lipid particle] | several | - | - | -
r_3594: diglyceride (1-18:0, 2-18:1) transport, cytoplasm-lipid particle | diglyceride (1-18:0, 2-18:1) [cytoplasm] <-> diglyceride (1-18:0, 2-18:1) [lipid particle] | several | - | - | -
r_3595: diglyceride (1-18:1, 2-18:1) transport, cytoplasm-lipid particle | diglyceride (1-18:1, 2-18:1) [cytoplasm] <-> diglyceride (1-18:1, 2-18:1) [lipid particle] | several | - | - | -
r_3596: H2O transport, cytoplasm-lipid particle | H2O [cytoplasm] <-> H2O [lipid particle] | several | - | - | -
r_3597: glycerol transport, lipid particle-cytoplasm | glycerol [lipid particle] <-> glycerol [cytoplasm] | several | - | - | -
r_3598: docosanoyl-CoA transport, lipid particle-cytoplasm | docosanoyl-CoA [lipid particle] <-> docosanoyl-CoA [cytoplasm] | several | - | - | -
r_3599: tetracosanoyl-CoA transport, lipid particle-cytoplasm | tetracosanoyl-CoA [lipid particle] <-> tetracosanoyl-CoA [cytoplasm] | several | - | - | -
r_3600: hexacosanoyl-CoA transport, lipid particle-cytoplasm | hexacosanoyl-CoA [lipid particle] <-> hexacosanoyl-CoA [cytoplasm] | several | - | - | -
r_4604: farnesyl diphosphate transport | farnesyl diphosphate [cytoplasm] <-> farnesyl diphosphate [lipid particle] | several | - | - | -